Glutathione metabolism in Cucumis sativus
Subsystem of Cucumis_sativus_SEED_model (dengxiao01/model_contorl), a genome-scale metabolic model of Cucumis sativus. It holds 7 reactions and 3 genes.
The model file names no subsystems; reactions are grouped by the subsystem or pathway that their identifiers have in BiGG, VMH, KEGG or MetaCyc, so a group may be only a fragment of its pathway.

1. glutathione:NADP+ oxidoreductase, EC 1.6.4.2, 1.8.1.7
   NADP + 2 GSH <-> NADPH + H+ + Oxidized glutathione  (cytosol_0)
   Genes: Cucsa.388700.1

2. glutathione:NADP+ oxidoreductase, EC 1.6.4.2, 1.8.1.7
   NADP + 2 GSH <-> NADPH + H+ + Oxidized glutathione  (stroma_0)
   Genes: Cucsa.388700.1

3. glutathione:NADP+ oxidoreductase, EC 1.6.4.2, 1.8.1.7
   NADP + 2 GSH <-> NADPH + H+ + Oxidized glutathione  (mitochondria_0)
   Genes: Cucsa.388700.1

4. Isocitrate NADP plus oxidoreductase decarboxylating, EC 1.1.1.42
   NADP + D-threo-Isocitric acid -> NADPH + CO2 + 2-Oxoglutarate  (cytosol_0)
   Genes: Cucsa.278250.1 or Cucsa.011380.1

5. Isocitrate NADP plus oxidoreductase decarboxylating d0, EC 1.1.1.42
   NADP + D-threo-Isocitric acid -> NADPH + CO2 + 2-Oxoglutarate  (stroma_0)
   Genes: Cucsa.278250.1 or Cucsa.011380.1

6. Isocitrate NADP plus oxidoreductase decarboxylating m0, EC 1.1.1.42
   NADP + D-threo-Isocitric acid -> NADPH + CO2 + 2-Oxoglutarate  (mitochondria_0)
   Genes: Cucsa.278250.1 or Cucsa.011380.1

7. Isocitrate NADP plus oxidoreductase decarboxylating x0, EC 1.1.1.42
   NADP + D-threo-Isocitric acid -> NADPH + CO2 + 2-Oxoglutarate  (peroxisome_0)
   Genes: Cucsa.278250.1 or Cucsa.011380.1

Genes: Cucsa.388700.1, Cucsa.278250.1, Cucsa.011380.1